Arabidopsis (sysbiolux/ISB705MetabolicNetworkModeling): Glycosphingolipid biosynthesis - globo series
Organism: Arabidopsis thaliana
3 reactions and 4 genes.
The model file names no subsystems; reactions are grouped by the subsystem or pathway that their identifiers have in BiGG, VMH, KEGG or MetaCyc, so a group may be only a fragment of its pathway.

reaction | equation | compartment | EC | gene rule | PMID
R05963_c: glycosyl hydrolase family 20 protein | Globoside + H2O_x <=> Globotriaosylceramide + N-Acetyl-D-galactosamine | several | - | HEXO2 or HEXO1 | -
R05961_c: alpha-galactosidase, putative / melibiase, putative / alpha-D-galactoside galactohydrolase, putative | Globotriaosylceramide + H2O_x <=> Lactosylceramide + alpha-D-Galactose | several | - | AT3G56310 | -
R05968_c: galactoside 2-alpha-L-fucosyltransferase / xyloglucan alpha-(1,2)-fucosyltransferase (FUT1) (FT1) | GDP-L-fucose + Galactosylgloboside <=> GDP + Globo-H | several | - | FT1 | -